One subsystem of AGORA 1.03 Lachnospiraceae bacterium sp. 5_1_63FAA, a genome-scale metabolic model of Lachnospiraceae bacterium sp. 5_1_63FAA: 14 reactions and 14 genes.

reaction | equation | compartment | EC | gene rule | PMID
Amylomaltase (maltotriose) | Maltose + maltotriose → D-glucose + Maltotetraose | cytosol | 2.4.1.25 | 658089.3.peg.2533 | -
beta-glucosidase (methyl-alpha-D-glucoside) | H2O + alpha-Methyl-D-glucoside ⇌ D-glucose + methanol | cytosol | - | 658089.3.peg.258 | -
beta-glucosidase | H2O + beta-Methylglucoside ⇌ D-glucose + methanol | cytosol | - | 658089.3.peg.258 | -
Amylomaltase (maltotetraose) | Maltose + Maltotetraose → D-glucose + maltopentaose | cytosol | 2.4.1.25 | 658089.3.peg.2533 | -
Amylomaltase (maltopentaose) | Maltose + maltopentaose → D-glucose + Maltohexaose | cytosol | 2.4.1.25 | 658089.3.peg.2533 | -
Amylomaltase (maltohexaose) | Maltose + Maltohexaose → D-glucose + maltoheptaose | cytosol | 2.4.1.25 | 658089.3.peg.2533 | -
1,4-beta-D-Glucan glucohydrolase | cellobiose + H2O → 2 D-glucose | cytosol | 3.2.1.21, 3.2.1.74 | 658089.3.peg.258 | -
1,4-beta-D-Glucan glucohydrolase, reversible | cellobiose + H2O ⇌ 2 beta D-glucose | cytosol | - | 658089.3.peg.258 | -
beta-fructofuranosidase | H2O + Sucrose 6-phosphate → D-Fructose + D-Glucose 6-phosphate | cytosol | 3.2.1.26 | (658089.3.peg.1153 and 658089.3.peg.2326) or (658089.3.peg.2004 and 658089.3.peg.2005 and 658089.3.peg.2008) | -
maltose-6-phosphate hydrolase | H2O + Maltose 6-phosphate → D-Glucose 6-phosphate + D-glucose | cytosol | - | 658089.3.peg.1303 | -
maltose O-acetyltransferase | Acetyl-CoA + Maltose ⇌ Acetyl-maltose + CoA | cytosol | 2.3.1.79 | 658089.3.peg.951 | -
trehalose-6-phosphate hydrolase | H2O + alpha,alpha-Trehalose 6-phosphate → D-Glucose 6-phosphate + D-glucose | cytosol | 3.2.1.122, 3.2.1.93 | 658089.3.peg.1519 | -
Glycogen phosphorylase | Glycogen + H+ + phosphate ⇌ D-Glucose 1-phosphate + glycogen(n-1) | cytosol | - | 658089.3.peg.1821 or 658089.3.peg.2965 | -
Glycogen synthase ADPGlc | ADP alpha-D-glucoside(2-) + glycogen(n-1) ⇌ ADP + Glycogen | cytosol | - | 658089.3.peg.1740 or 658089.3.peg.1822 | -

Genes: 658089.3.peg.2533, 658089.3.peg.258, 658089.3.peg.1153, 658089.3.peg.2326, 658089.3.peg.2004, 658089.3.peg.2005, 658089.3.peg.2008, 658089.3.peg.1821, 658089.3.peg.2965, 658089.3.peg.1740, 658089.3.peg.1822, 658089.3.peg.1303, 658089.3.peg.951, 658089.3.peg.1519

Subsystem: Starch and sucrose metabolism